2-Acyl-sn-glycero-3-phosphoglycerol (N-C18:0) metabolism (SMP0695301)

Organism: Delftia acidovorans
Category: Metabolite Pathway / Metabolic
Propagated by homology from SMP0653541

Summary:
The metabolism of 1-Acyl-sn-glycero-3-phosphoethanolamine compounds represents a tightly coordinated sequence of biosynthetic and degradative processes that connect lipid metabolism with central carbon pathways such as glycolysis. The pathway typically begins with the formation of glycerol 3-phosphate, generated through the NADPH-dependent reduction of dihydroxyacetone phosphate (DHAP) by glycerol-3-phosphate dehydrogenase, linking the lipid pathway to glycolytic intermediates. This glycerol 3-phosphate then serves as a foundational scaffold for phospholipid biosynthesis. In the first acylation step, glycerol-3-phosphate acyltransferase transfers an acyl group from a corresponding acyl-CoA (such as lauroyl-, myristoyl-, or palmitoyl-CoA) to the sn-1 position, producing a lysophosphatidic acid (LysoPA) species. A second acyl chain, typically unsaturated, is added at the sn-2 position by 1-acylglycerol-3-phosphate O-acyltransferase, forming a fully acylated phosphatidic acid (PA). This PA is then activated by CDP-diglyceride synthetase using cytidine triphosphate (CTP) to yield CDP-diacylglycerol (CDP-DG), a key intermediate in the biosynthesis of phospholipids. Through the action of phosphatidylserine synthase, L-serine is incorporated to form phosphatidylserine (PS), which is subsequently decarboxylated by phosphatidylserine decarboxylase to produce phosphatidylethanolamine (PE). This PE can then undergo N-acylation of its ethanolamine headgroup, catalyzed by phospholipase A1, which transfers an additional acyl group (often saturated) from an acyl-CoA to form 1-Acyl-sn-glycero-3-phosphoethanolamine (N-acyl-PE). At this point, the N-acyl-PE molecule may function as a membrane-associated signaling or structural lipid. However, it can also be routed back into central metabolism. Glycerophosphoryl diester phosphodiesterase hydrolyzes the compound to yield 1-acyl-sn-glycerol 3-phosphate, ethanolamine, and a proton. The liberated ethanolamine is further catabolized by ethanolamine ammonia-lyase, which converts it into acetaldehyde and ammonia. Acetaldehyde is then oxidized by acetaldehyde dehydrogenase in the presence of NAD⁺ and Coenzyme A to form acetyl-CoA, a core metabolic intermediate that feeds directly into the TCA cycle or glycolysis via the acetyl-CoA.